Citrate cycle (TCA cycle) in Bacteroides faecis (metagenomic species pangenome msp_0019)
Subsystem of Gut microbiome atlas model msp_0019, a genome-scale metabolic model of Bacteroides faecis (metagenomic species pangenome msp_0019). It holds 13 reactions.
The model file names no subsystems; reactions are grouped by the subsystem or pathway that their identifiers have in BiGG, VMH, KEGG or MetaCyc, so a group may be only a fragment of its pathway.

reaction | equation | compartment | EC | gene rule | PMID
rxn00199: Oxalosuccinate:NADP+ oxidoreductase (decarboxylating) | H+ + Oxalosuccinate → CO2 + 2-Oxoglutarate | cytosol | 1.1.1.42 | - | -
rxn14048: 2-oxoglutarate:ferredoxin oxidoreductase (decarboxylating) | CoA + 2-Oxoglutarate + 2 Oxidizedferredoxin → CO2 + 2 H+ + Succinyl-CoA + 2 Reducedferredoxin | cytosol | 1.2.7.3 | - | -
rxn00285: Succinate:CoA ligase (ADP-forming) | ATP + CoA + Succinate ⇌ ADP + Phosphate + Succinyl-CoA | cytosol | 6.2.1.4, 6.2.1.5 | - | -
rxn01872: succinyl-CoA:enzyme N6-(dihydrolipoyl)lysine S-succinyltransferase | Succinyl-CoA + Dihydrolipoamide ⇌ CoA + S-Succinyldihydrolipoamide | cytosol | 2.3.1.61 | - | -
rxn00248: (S)-malate:NAD+ oxidoreductase | NAD + L-Malate ⇌ NADH + Oxaloacetate + H+ | cytosol | 1.1.1.37 | - | -
rxn00250: Pyruvate:carbon-dioxide ligase (ADP-forming) | ATP + Pyruvate + H2CO3 ⇌ ADP + Phosphate + Oxaloacetate + H+ | cytosol | 6.4.1.1 | - | -
rxn00256: Citrate oxaloacetate-lyase ((pro-3S)-CH2COO- -> acetyl-CoA) | H2O + Acetyl-CoA + Oxaloacetate → CoA + H+ + Citrate | cytosol | 2.3.3.1, 2.3.3.3, 4.1.3.7 | - | -
rxn00974: citrate hydro-lyase | Citrate ⇌ H2O + cis-Aconitate | cytosol | 4.2.1.3, 4.2.1.4 | - | -
rxn01388: isocitrate hydro-lyase | Isocitrate ⇌ H2O + cis-Aconitate | cytosol | 4.2.1.3 | - | -
rxn00799: (S)-Malate hydro-lyase | L-Malate ⇌ H2O + Fumarate | cytosol | 4.2.1.2 | - | -
rxn06109: Succinate:ubiquinone oxidoreductase | Succinate + Q ⇌ Fumarate + QH2 | cytosol | 1.3.5.1 | - | -
rxn01387: Isocitrate:NADP+ oxidoreductase (decarboxylating) | NADPH + H+ + Oxalosuccinate → NADP + Isocitrate | cytosol | 1.1.1.42 | - | -
rxn00505: Isocitrate:NAD+ oxidoreductase (decarboxylating) | NAD + Isocitrate → NADH + CO2 + 2-Oxoglutarate | cytosol | 1.1.1.41, 1.1.1.286 | - | -